One subsystem of Path2Models BMID000000141513, a genome-scale metabolic model of Thermomonospora curvata (strain ATCC 19995 / DSM 43183 / JCM 3096 / NCIMB 10081): 2 reactions and 2 genes.
The model assigns no subsystems; reactions are grouped by the KEGG pathway of their KEGG reaction, so a group may be only a fragment of its pathway. Arrows are two-way because the pipeline did not curate directions.

reaction | equation | compartment | EC | gene rule | PMID
4-fluoromuconolactone lactonohydrolase | H2O + 4-Fluoromuconolactone <-> 2 H(+) + maleylacetate + fluoride | intracellular | 3.1.1.45 | Tcur_0468 or Tcur_0949 | -
5-fluoromuconolactone lactonohydrolase | H2O + 5-Fluoromuconolactone <-> 2 H(+) + maleylacetate + fluoride | intracellular | 3.1.1.45 | Tcur_0468 or Tcur_0949 | -

Genes: Tcur_0468, Tcur_0949

Subsystem: Fluorobenzoate degradation